Alanine and aspartate metabolism in Bacillus subtilis subsp subtilis str SMY
Subsystem of AGORA2 Bacillus subtilis subsp subtilis str SMY, a genome-scale metabolic model of Bacillus subtilis subsp subtilis str SMY, version 2.01. It holds 11 reactions and 20 genes.

1. Alanine glyoxylate aminotransferase (irreversible), EC 2.6.1.44
   L-alanine + glyoxylate => Glycine + Pyruvate  (cytosol)
   Genes: SMY_RS17735 and SMY_RS17735

2. L-alanine dehydrogenase, EC 1.4.1.1
   L-alanine + H2O + NAD+ => H+ + NADH + Ammonium + Pyruvate  (cytosol)
   Genes: 535024.3.2380.peg

3. Alanine Racemase, EC 5.1.1.1
   L-alanine <=> D-alanine  (cytosol)
   Genes: 535024.3.885.peg or 535024.3.3702.peg

4. D-alanine--D-alanine ligase (EC 6.3.2.4)
   2 D-alanine + ATP => ADP + D-Alanyl-D-alanine + H+ + phosphate  (cytosol)

5. D-Amino acid dehydrogenase, EC 1.4.99.1
   D-alanine + FAD + H2O => FADH2 + Ammonium + Pyruvate  (cytosol)
   Genes: SMY_RS17790

6. Argininosuccinate Lyase, EC 4.3.2.1
   N(omega)-(L-Arginino)succinate <=> L-arginine + Fumarate  (cytosol)
   Genes: 535024.3.2117_26.peg or 535024.3.3901_25.peg

7. Argininosuccinate Synthase, EC 6.3.4.5
   L-aspartate + ATP + L-citrulline => AMP + N(omega)-(L-Arginino)succinate + H+ + Diphosphate  (cytosol)
   Genes: 535024.3.2118_23.peg

8. Asparagine Synthase (Glutamine-Hydrolysing), EC 6.3.5.4
   L-aspartate + ATP + L-glutamine + H2O => AMP + L-asparagine + L-glutamate + H+ + Diphosphate  (cytosol)
   Genes: 535024.3.2232_12.peg or 535024.3.3230_13.peg or 535024.3.4359_14.peg

9. L-Asparagine Amidohydrolase / Cyanoamino Acid Metabolism / Nitrogen Metabolism Ec:3.5.1.1 Ec:3.5.1.38
   L-asparagine + H2O => L-aspartate + Ammonium  (cytosol)
   Genes: 535024.3.1490_16.peg or 535024.3.3480_15.peg

10. L-aspartase, EC 4.3.1.1
   L-aspartate => Fumarate + Ammonium  (cytosol)
   Genes: SMY_RS12930

11. Aspartate Transaminase, EC 2.6.1.1
   2-Oxoglutarate + L-aspartate <=> L-glutamate + Oxaloacetate  (cytosol)
   Genes: 535024.3.1361.peg or 535024.3.2325.peg or 535024.3.2993.peg or 535024.3.3758.peg or 535024.3.4233.peg or 535024.3.4369.peg